Amino sugar and nucleotide sugar metabolism in Lactiplantibacillus plantarum
Subsystem of Lactobacillus plantarum strain P42 (Tjmoutinho/Lactobacillus), a genome-scale metabolic model of Lactiplantibacillus plantarum. It holds 15 reactions and 17 genes.
The model file names no subsystems; reactions are grouped by the subsystem or pathway that their identifiers have in BiGG, VMH, KEGG or MetaCyc, so a group may be only a fragment of its pathway.

1. ATP:L-arabinose 1-phosphotransferase, EC 2.7.1.46
   ATP + L-Arabinose <-> ADP + H+ + beta-L-Arabinose 1-phosphate  (cytosol)
   Genes: 1590_._329_._peg_._207

2. CDP-3,6-dideoxy-D-glucose 2-epimerase, EC 5.1.3.10
   CDPparatose <-> CDPtyvelose  (cytosol)
   Genes: 1590_._329_._peg_._1442

3. N-Acetyl-D-glucosamine-6-phosphate amidohydrolase, EC 3.5.1.25
   H2O + N-Acetyl-D-glucosamine 6-phosphate <-> Acetate + D-Glucosamine phosphate  (cytosol)
   Genes: 1590_._329_._peg_._2945

4. D-glucosamine-6-phosphate aminohydrolase (ketol isomerizing), EC 3.5.99.6
   H2O + D-Glucosamine phosphate -> NH3 + D-fructose-6-phosphate  (cytosol)
   Genes: 1590_._329_._peg_._2278

5. D-Glucosamine 1-phosphate 1,6-phosphomutase, EC 5.4.2.10
   D-Glucosamine1-phosphate <-> D-Glucosamine phosphate  (cytosol)
   Genes: 1590_._329_._peg_._1564

6. N-Acetyl-D-glucosamine 6-phosphate 2-epimerase, EC 5.1.3.9
   N-Acetyl-D-glucosamine 6-phosphate <-> N-Acetylmannosamine 6-phosphate  (cytosol)
   Genes: 1590_._329_._peg_._184

7. ATP:N-acyl-D-mannosamine 6-phosphotransferase, EC 2.7.1.60
   ATP + N-Acetyl-D-mannosamine <-> ADP + H+ + N-Acetylmannosamine 6-phosphate  (cytosol)
   Genes: 1590_._329_._peg_._239 or 1590_._329_._peg_._2659

8. UDP-N-acetylmuramate:NADP+ oxidoreductase, EC 1.1.1.158, 1.3.1.98
   NADP + UDP-MurNAc <-> NADPH + H+ + UDP-N-acetylglucosamine enolpyruvate  (cytosol)
   Genes: 1590_._329_._peg_._1558

9. Phosphoenolpyruvate:UDP-N-acetyl-D-glucosamine 1-carboxyvinyl-transferase, EC 2.5.1.7
   UDP-N-acetylglucosamine + Phosphoenolpyruvate <-> Phosphate + UDP-N-acetylglucosamine enolpyruvate  (cytosol)
   Genes: 1590_._329_._peg_._1819 or 1590_._329_._peg_._1932

10. Acetyl-CoA:D-glucosamine-1-phosphate N-acetyltransferase, EC 2.3.1.157
   Acetyl-CoA + D-Glucosamine1-phosphate -> CoA + H+ + N-Acetyl-D-glucosamine1-phosphate  (cytosol)
   Genes: 1590_._329_._peg_._1800 and 1590_._329_._peg_._1800

11. UTP:N-acetyl-alpha-D-glucosamine-1-phosphate uridylyltransferase, EC 2.7.7.23
   UTP + N-Acetyl-D-glucosamine1-phosphate <-> PPi + UDP-N-acetylglucosamine  (cytosol)
   Genes: (1590_._329_._peg_._1800 and 1590_._329_._peg_._1800) or 1590_._329_._peg_._310

12. UDP-N-acetyl-D-glucosamine 2-epimerase, EC 3.2.1.183, 5.1.3.14
   H2O + UDP-N-acetylglucosamine -> UDP + N-Acetyl-D-mannosamine  (cytosol)
   Genes: 1590_._329_._peg_._1442

13. UDP-N-acetyl-D-glucosamine 4-epimerase, EC 5.1.3.2, 5.1.3.7
   UDP-N-acetylglucosamine <-> UDP-N-acetyl-D-galactosamine  (cytosol)
   Genes: 1590_._329_._peg_._1004 or 1590_._329_._peg_._125 or 1590_._329_._peg_._2474

14. UDP-N-acetyl-D-glucosamine 2-epimerase, EC 5.1.3.14
   UDP-N-acetylglucosamine <-> UDP-N-acetyl-D-mannosamine  (cytosol)
   Genes: 1590_._329_._peg_._1442

15. ATP:D-galacturonate 1-phosphotransferase, EC 2.7.1.44
   ATP + D-Galacturonate <-> ADP + H+ + D-Galacturonate 1-phosphate  (cytosol)
   Genes: 1590_._329_._peg_._551

Genes: 1590_._329_._peg_._207, 1590_._329_._peg_._1442, 1590_._329_._peg_._1004, 1590_._329_._peg_._125, 1590_._329_._peg_._2474, 1590_._329_._peg_._2945, 1590_._329_._peg_._239, 1590_._329_._peg_._2659, 1590_._329_._peg_._2278, 1590_._329_._peg_._184, 1590_._329_._peg_._1558, 1590_._329_._peg_._1819, 1590_._329_._peg_._1932, 1590_._329_._peg_._1800, 1590_._329_._peg_._551, 1590_._329_._peg_._1564, 1590_._329_._peg_._310